# Fatty acid metabolism - Streptococcus iners
KEGG pathway sins01212
Organism: Streptococcus iners (Prokaryotes > Bacteria > Bacilli > Streptococcus)
The steps and any description are KEGG's general ones. This genome's genes are matched to them by orthology.
Only part of this genome's gene assignments is listed here.
Class: Pathway map

## Fatty acid biosynthesis, elongation (module M00083, complete in this genome)
1) Acetyl-[acyl-carrier protein] + Malonyl-[acyl-carrier protein] => Acetoacetyl-[acp]. Acetyl-[acyl-carrier protein] + Malonyl-[acyl-carrier protein] <=> Acetoacetyl-[acp] + CO2 + Acyl-carrier protein (R04355, EC 2.3.1.179). Catalysed by 3-oxoacyl-[acyl-carrier-protein] synthase II: fabF (PW252_09285).
2) Acetoacetyl-[acp] => (3R)-3-Hydroxybutanoyl-[acyl-carrier protein]. Reaction R04533.
3) (3R)-3-Hydroxybutanoyl-[acyl-carrier protein] => But-2-enoyl-[acyl-carrier protein]. (3R)-3-Hydroxybutanoyl-[acyl-carrier protein] <=> But-2-enoyl-[acyl-carrier protein] + H2O (R04428, EC 4.2.1.59). Catalysed by 3-hydroxyacyl-[acyl-carrier-protein] dehydratase: fabZ (PW252_09275).
4) But-2-enoyl-[acyl-carrier protein] => Butyryl-[acp]. Reaction R04429 or R04430.
5) Butyryl-[acp] + Malonyl-[acyl-carrier protein] => 3-Oxohexanoyl-[acp]. Butyryl-[acp] + Malonyl-[acyl-carrier protein] <=> 3-Oxohexanoyl-[acp] + CO2 + Acyl-carrier protein (R04952, EC 2.3.1.179). Catalysed by 3-oxoacyl-[acyl-carrier-protein] synthase II: fabF.
6) 3-Oxohexanoyl-[acp] => (3R)-3-Hydroxyhexanoyl-[acyl-carrier protein]. Reaction R04953.
7) (3R)-3-Hydroxyhexanoyl-[acyl-carrier protein] => trans-Hex-2-enoyl-[acp]. (3R)-3-Hydroxyhexanoyl-[acyl-carrier protein] <=> trans-Hex-2-enoyl-[acp] + H2O (R04954, EC 4.2.1.59). Catalysed by 3-hydroxyacyl-[acyl-carrier-protein] dehydratase: fabZ.
8) trans-Hex-2-enoyl-[acp] => Hexanoyl-[acp]. Reaction R04955 or R04956.
9) Hexanoyl-[acp] + Malonyl-[acyl-carrier protein] => 3-Oxooctanoyl-[acp]. Hexanoyl-[acp] + Malonyl-[acyl-carrier protein] <=> 3-Oxooctanoyl-[acp] + CO2 + Acyl-carrier protein (R04957, EC 2.3.1.179). Catalysed by 3-oxoacyl-[acyl-carrier-protein] synthase II: fabF.
10) 3-Oxooctanoyl-[acp] => (3R)-3-Hydroxyoctanoyl-[acyl-carrier protein]. Reaction R04536.
11) (3R)-3-Hydroxyoctanoyl-[acyl-carrier protein] => trans-Oct-2-enoyl-[acp]. (3R)-3-Hydroxyoctanoyl-[acyl-carrier protein] <=> trans-Oct-2-enoyl-[acp] + H2O (R04537, EC 4.2.1.59). Catalysed by 3-hydroxyacyl-[acyl-carrier-protein] dehydratase: fabZ.
12) trans-Oct-2-enoyl-[acp] => Octanoyl-[acp]. Reaction R04958 or R04959.
13) Octanoyl-[acp] + Malonyl-[acyl-carrier protein] => 3-Oxodecanoyl-[acp]. Octanoyl-[acp] + Malonyl-[acyl-carrier protein] <=> 3-Oxodecanoyl-[acp] + CO2 + Acyl-carrier protein (R04960, EC 2.3.1.179). Catalysed by 3-oxoacyl-[acyl-carrier-protein] synthase II: fabF.
14) 3-Oxodecanoyl-[acp] => (3R)-3-Hydroxydecanoyl-[acyl-carrier protein]. Reaction R04534.
15) (3R)-3-Hydroxydecanoyl-[acyl-carrier protein] => trans-Dec-2-enoyl-[acp]. (3R)-3-Hydroxydecanoyl-[acyl-carrier protein] <=> trans-Dec-2-enoyl-[acp] + H2O (R04535, EC 4.2.1.59). Catalysed by 3-hydroxyacyl-[acyl-carrier-protein] dehydratase: fabZ.
16) trans-Dec-2-enoyl-[acp] => Decanoyl-[acp]. Reaction R04961 or R04962.
17) Decanoyl-[acp] + Malonyl-[acyl-carrier protein] => 3-Oxododecanoyl-[acp]. Decanoyl-[acp] + Malonyl-[acyl-carrier protein] <=> 3-Oxododecanoyl-[acp] + CO2 + Acyl-carrier protein (R04963, EC 2.3.1.179). Catalysed by 3-oxoacyl-[acyl-carrier-protein] synthase II: fabF.
18) 3-Oxododecanoyl-[acp] => (3R)-3-Hydroxydodecanoyl-[acyl-carrier protein]. Reaction R04964.
19) (3R)-3-Hydroxydodecanoyl-[acyl-carrier protein] => trans-Dodec-2-enoyl-[acp]. (3R)-3-Hydroxydodecanoyl-[acyl-carrier protein] <=> trans-Dodec-2-enoyl-[acp] + H2O (R04965, EC 4.2.1.59). Catalysed by 3-hydroxyacyl-[acyl-carrier-protein] dehydratase: fabZ.
20) trans-Dodec-2-enoyl-[acp] => Dodecanoyl-[acyl-carrier protein]. Reaction R04724 or R04725.
21) Dodecanoyl-[acyl-carrier protein] + Malonyl-[acyl-carrier protein] => 3-Oxotetradecanoyl-[acp]. Dodecanoyl-[acyl-carrier protein] + Malonyl-[acyl-carrier protein] <=> 3-Oxotetradecanoyl-[acp] + CO2 + Acyl-carrier protein (R04726, EC 2.3.1.179). Catalysed by 3-oxoacyl-[acyl-carrier-protein] synthase II: fabF.
22) 3-Oxotetradecanoyl-[acp] => (3R)-3-Hydroxytetradecanoyl-[acyl-carrier protein]. Reaction R04566.
23) (3R)-3-Hydroxytetradecanoyl-[acyl-carrier protein] => trans-Tetradec-2-enoyl-[acp]. (3R)-3-Hydroxytetradecanoyl-[acyl-carrier protein] <=> trans-Tetradec-2-enoyl-[acp] + H2O (R04568, EC 4.2.1.59). Catalysed by 3-hydroxyacyl-[acyl-carrier-protein] dehydratase: fabZ.
24) trans-Tetradec-2-enoyl-[acp] => Tetradecanoyl-[acp]. Reaction R04966 or R04967.
25) Tetradecanoyl-[acp] + Malonyl-[acyl-carrier protein] => 3-Oxohexadecanoyl-[acp]. Tetradecanoyl-[acp] + Malonyl-[acyl-carrier protein] <=> 3-Oxohexadecanoyl-[acp] + CO2 + Acyl-carrier protein (R04968, EC 2.3.1.179). Catalysed by 3-oxoacyl-[acyl-carrier-protein] synthase II: fabF.
26) 3-Oxohexadecanoyl-[acp] => (3R)-3-Hydroxypalmitoyl-[acyl-carrier protein]. Reaction R04543.
27) (3R)-3-Hydroxypalmitoyl-[acyl-carrier protein] => trans-Hexadec-2-enoyl-[acp]. (3R)-3-Hydroxypalmitoyl-[acyl-carrier protein] <=> trans-Hexadec-2-enoyl-[acp] + H2O (R04544, EC 4.2.1.59). Catalysed by 3-hydroxyacyl-[acyl-carrier-protein] dehydratase: fabZ.
28) trans-Hexadec-2-enoyl-[acp] => Hexadecanoyl-[acp]. Reaction R04969 or R04970.

## Fatty acid biosynthesis, initiation (module M00082, partly present)
1) Acetyl-CoA => Malonyl-CoA. ATP + Acetyl-CoA + HCO3- <=> ADP + Orthophosphate + Malonyl-CoA (R00742, EC 6.4.1.2). Catalysed by acetyl-CoA carboxylase carboxyl transferase subunit beta: accD (PW252_09265); acetyl-CoA carboxylase biotin carboxyl carrier protein: accB (PW252_09280).
2) Malonyl-CoA => Malonyl-[acyl-carrier protein]. Malonyl-CoA + Acyl-carrier protein <=> CoA + Malonyl-[acyl-carrier protein] (R01626, EC 2.3.1.39). Catalysed by [acyl-carrier-protein] S-malonyltransferase: fabD (PW252_09295).
3) From the substrate of step 1: Acetyl-CoA => Acetyl-[acyl-carrier protein]. Reaction R01624.
4) Acetyl-[acyl-carrier protein] + Malonyl-[acyl-carrier protein] => Acetoacetyl-[acp]. Reaction R04355 (fabF), as in step 1 of module M00083.
* Alternative to steps 3-4: Acetyl-CoA + Malonyl-[acyl-carrier protein] => Acetoacetyl-[acp]. Acetyl-CoA + Malonyl-[acyl-carrier protein] <=> Acetoacetyl-[acp] + CoA + CO2 (R10707, EC 2.3.1.180). Catalysed by 3-oxoacyl-[acyl-carrier-protein] synthase III: PW252_09310.

## Further reactions
* Hexadecanoyl-[acp] => 3-Oxostearoyl-[acp]. Hexadecanoyl-[acp] + Malonyl-[acyl-carrier protein] <=> 3-Oxostearoyl-[acp] + Acyl-carrier protein + CO2 (R07762, EC 2.3.1.179). Catalysed by 3-oxoacyl-[acyl-carrier-protein] synthase II: fabF.
* (3R)-3-Hydroxyoctadecanoyl-[acyl-carrier protein] => (2E)-Octadecenoyl-[acp]. (3R)-3-Hydroxyoctadecanoyl-[acyl-carrier protein] <=> (2E)-Octadecenoyl-[acp] + H2O (R07764, EC 2.3.1.-, 4.2.1.-). Catalysed by 3-hydroxyacyl-[acyl-carrier-protein] dehydratase: fabZ.

## Modules complete in this genome
* Fatty acid biosynthesis, elongation (M00083)
